Glyoxylate and dicarboxylate metabolism in an organism or community that the file does not name
Subsystem of SRR9220660.asm1 (Gibbons-Lab/2021_microbiome_course_data), a genome-scale metabolic model of an organism or community that the file does not name. It holds 5 reactions and 11 genes.
The model file names no subsystems; reactions are grouped by the subsystem or pathway that their identifiers have in BiGG, VMH, KEGG or MetaCyc, so a group may be only a fragment of its pathway.

- 4 Hydroxy 2 oxoglutarate ⇌ Glyoxylate + Pyruvate in the cytosol. 2-dehydro-3-deoxy-phosphogluconate aldolase (EC 4.1.3.16, 4.1.3.42), encoded by k141_518_29 or k141_703_242. Rhea 18169, 18170; KEGG R00470; MetaNetX MNXR97219.
- Glyoxylate + H2O + NAD+ → 2 H+ + NADH + Oxalate in the cytosol. Glyoxylate oxidase, encoded by k141_391_197. MetaNetX MNXR100304.
- Glycolate + O2 → Glyoxylate + Hydrogen peroxide in the cytosol. Glycolate oxidase (EC 1.1.3.15), encoded by k141_301_47 or (k141_301_45 and k141_301_46) or (k141_301_45 and k141_301_46 and k141_301_47). Rhea 25311, 25312; KEGG R00475; MetaNetX MNXR100338.
- (R)-3-Hydroxybutyryl-CoA ⇌ Crotonoyl-CoA + H2O in the cytosol. (3R)-3-Hydroxybutanoyl-CoA hydro-lyase (EC 4.2.1.55), encoded by k141_761_187 or k141_761_227 or k141_761_228. MetaNetX MNXR94890.
- 2-Hydroxy-3-oxopropanoate + H+ + NADPH → (R)-Glycerate + NADP+ in the cytosol. Tartronate semialdehyde reductase (NADP), encoded by k141_391_3 or k141_670_111.